fatty acid beta-oxidation (peroxisome, yeast) in Isoalcanivorax pacificus
Subsystem of Alcanivorax-pacificus (paromita98/RECONSTRUCTION-OF-GENOME-SCALE-METABOLIC-MODEL), a genome-scale metabolic model of Isoalcanivorax pacificus. It holds 24 reactions and 1 gene.

- CoA + 3-Oxoadipyl-CoA → Acetyl-CoA + Succinyl-CoA in the cytosol. Succinyl-CoA:acetyl-CoA C-acyltransferase (EC 2.3.1.16), no gene assigned.
- Acetyl-CoA + Propionyl-CoA ⇌ CoA + 2-Methylacetoacetyl-CoA in the cytosol. acetyl-CoA:propanoyl-CoA 2-C-acetyltransferase (EC 2.3.1.16), no gene assigned.
- Acetyl-CoA + Butyryl-CoA ⇌ CoA + 3-Oxohexanoyl-CoA in the cytosol. butanoyl-CoA:acetyl-CoA C-butanoyltransferase (EC 2.3.1.16), no gene assigned.
- Acetyl-CoA + Octanoyl-CoA ⇌ CoA + 3-Oxodecanoyl-CoA in the cytosol. Octanoyl-CoA:acetyl-CoA C-acyltransferase (EC 2.3.1.16), no gene assigned.
- Acetyl-CoA + Myristoyl-CoA ⇌ CoA + 3-Oxopalmitoyl-CoA in the cytosol. myristoyl-CoA:acetylCoA C-myristoyltransferase (EC 2.3.1.16), no gene assigned.
- Acetyl-CoA + Decanoyl-CoA ⇌ CoA + 3-Oxododecanoyl-CoA in the cytosol. Decanoyl-CoA:acetyl-CoA C-acyltransferase (EC 2.3.1.16), no gene assigned.
- Acetyl-CoA + Hexanoyl-CoA ⇌ CoA + 3-Oxooctanoyl-CoA in the cytosol. Hexanoyl-CoA:acetyl-CoA C-acyltransferase (EC 2.3.1.16), no gene assigned.
- CoA + Benzoyl acetyl-CoA ⇌ H+ + Acetyl-CoA + Benzoyl-CoA in the cytosol. rxn03796 (EC 2.3.1.16), no gene assigned.
- Acetyl-CoA + Acyl-CoA ⇌ CoA + 3-Oxoacyl-CoA in the cytosol. Acyl-CoA:acetyl-CoA C-acyltransferase (EC 2.3.1.16), no gene assigned.
- Acetyl-CoA + Lauroyl-CoA ⇌ CoA + 3-Oxotetradecanoyl-CoA in the cytosol. Lauroyl-CoA:acetyl-CoA C-acyltransferase (EC 2.3.1.16), no gene assigned.
- Acetyl-CoA + OPC6-CoA ⇌ CoA + 3-Oxo-OPC8-CoA in the cytosol. rxn07681 (EC 2.3.1.16), no gene assigned.
- Acetyl-CoA + OPC4-CoA ⇌ CoA + 3-Oxo-OPC6-CoA in the cytosol. rxn07685 (EC 2.3.1.16), no gene assigned.
- Acetyl-CoA + (+)-7-Isojasmonic acid CoA ⇌ CoA + 3-Oxo-OPC4-CoA in the cytosol. rxn07689 (EC 2.3.1.16), no gene assigned.
- Acetyl-CoA + (4Z,7Z,10Z,13Z,16Z,19Z)-Docosahexaenoyl-CoA ⇌ CoA + (6Z,9Z,12Z,15Z,18Z,21Z)-3-Oxotetracosahexa-6,9,12,15,18,21-enoyl-CoA in the cytosol. rxn07727 (EC 2.3.1.16), no gene assigned.
- Acetyl-CoA + (4Z,7Z,10Z,13Z,16Z)-Docosapentaenoyl-CoA ⇌ CoA + (6Z,9Z,12Z,15Z,18Z)-3-Oxotetracosapenta-6,9,12,15,18-enoyl-CoA in the cytosol. rxn07743 (EC 2.3.1.16), no gene assigned.
- CoA + 7-Methyl-3-oxo-6-octenoyl-CoA ⇌ Acetyl-CoA + 5-Methylhex-4-enoyl-CoA in the cytosol. 7-methyl-3-oxo-6-octenoyl-CoA:acetyl-CoA C-acyltransferase (EC 2.3.1.16), no gene assigned.
- CoA + 5-Methyl-3-oxo-4-hexenoyl-CoA ⇌ H+ + Acetyl-CoA + Dimethylacryloyl-CoA in the cytosol. 3-methylcrotonyl-CoA:acetyl-CoA C-acyltransferase (EC 2.3.1.16), no gene assigned.
- CoA + 3alpha,7alpha-Dihydroxy-5beta-24-oxocholestanoyl-CoA → Propionyl-CoA + Chenodeoxyglycocholoyl-CoA in the cytosol. acetyl-CoA C-acyltransferase, putative / 3-ketoacyl-CoA thiolase, putative (EC 2.3.1.16), no gene assigned.
- CoA + 3-Oxostearoyl-CoA → H+ + Acetyl-CoA + Palmitoyl-CoA in the cytosol. 3-ketoacyl-CoA thiolase (EC 2.3.1.16), no gene assigned.
- O2 + Palmitoyl-CoA → H2O2 + (2E)-Hexadecenoyl-CoA in the cytosol. acyl-CoA oxidase (hexadecanoyl-CoA), peroxisomal (EC 1.3.3.6), encoded by NZ_CP004387_1_1620354_1621511.
- H+ + O2 + strcoa → H2O2 + (2E)-Octadecenoyl-CoA in the cytosol. acyl-CoA oxidase (octadecanoyl-CoA), peroxisomal (EC 1.3.3.6), encoded by NZ_CP004387_1_1620354_1621511.
- O2 + Myristoyl-CoA → H2O2 + (2E)-Tetradecenoyl-CoA in the cytosol. acyl-CoA oxidase (EC 1.3.3.6), encoded by NZ_CP004387_1_1620354_1621511.
- O2 + Lauroyl-CoA → H2O2 + (2E)-Dodecenoyl-CoA in the cytosol. acyl-CoA oxidase (dodecanoyl-CoA), peroxisomal (EC 1.3.3.6), encoded by NZ_CP004387_1_1620354_1621511.
- O2 + Decanoyl-CoA → H2O2 + (2E)-Decenoyl-CoA in the cytosol. acyl-CoA oxidase (decanoyl-CoA), peroxisomal (EC 1.3.3.6), encoded by NZ_CP004387_1_1620354_1621511.